suberin monomers biosynthesis in Sorghum bicolor
Subsystem of Sorghum_bicolor_SEED_model (dengxiao01/model_contorl), a genome-scale metabolic model of Sorghum bicolor. It holds 6 reactions and 6 genes.
The model file names no subsystems; reactions are grouped by the subsystem or pathway that their identifiers have in BiGG, VMH, KEGG or MetaCyc, so a group may be only a fragment of its pathway.

- Feruloyl-CoA + Tyramine => CoA + H+ + N-Feruloyltyramine in the cytosol_0. Feruloyl-CoA:tyramine N-(hydroxycinnamoyl)transferase (EC 2.3.1.110), encoded by unknown gene.
- H2O + cis-octadec-9-enoyl-coa => CoA + H+ + Oleate in the peroxisome_0. acyl-coa thiolase (c18:1(c9)) (EC 3.1.2.-, 3.1.2.2), encoded by Sobic.006G175900.1 or Sobic.006G175800.1.
- NADPH + O2 + H+ + 4-Coumarate => H2O + NADP + Caffeate in the cytosol_0. RXN-1103, encoded by Sobic.009G181800.1 or Sobic.003G327800.1.
- NADPH + O2 + H+ + 4-Coumarate => H2O + NADP + Caffeate in the endoplasmic_Reticulum_0. RXN-1103, encoded by Sobic.009G181800.1 or Sobic.003G327800.1.
- NADP + (9Z)-18-hydroxyoctadec-9-enoate <=> NADPH + H+ + 18-Oxooleate in the cytosol_0. RXN-2121 (EC 1.1.1.-), encoded by Sobic.007G122400.1 or Sobic.002G181800.1.
- H2O + NADP + 18-Oxooleate <=> NADPH + 2 H+ + 1,18-9Z-octadecenedioic acid in the cytosol_0. RXN-2122 (EC 1.2.1.-), encoded by unknown gene.